One subsystem of Burkholderia_SEED_model (YongNie-PKU/GSMM-models), a genome-scale metabolic model of an organism or community that the file does not name: 6 reactions and 18 genes.
The model file names no subsystems; reactions are grouped by the subsystem or pathway that their identifiers have in BiGG, VMH, KEGG or MetaCyc, so a group may be only a fragment of its pathway.

1. Palmitoyl-CoA:retinol O-acyltransferase, EC 2.3.1.76
   Palmitoyl-CoA + Retinol <=> CoA + Retinol palmitate  (cytosol_0)
   Genes: ABE35979.1 or ABE35589.1 or ABE35263.1

2. Acyl-CoA:retinol O-acyltransferase, EC 2.3.1.76
   Retinol + Acyl-CoA <=> CoA + H+ + Retinyl ester  (cytosol_0)
   Genes: ABE35263.1 or ABE35589.1 or ABE35979.1

3. Retinol:NAD+ oxidoreductase, EC 1.1.1.1, 1.1.1.105
   NAD + Retinol <=> NADH + H+ + Retinal  (cytosol_0)
   Genes: ABE37206.1 or ABE31637.1 or ABE31820.1 or ABE31226.1 or ABE34212.1 or ABE34889.1 or ABE34533.1 or ABE36853.1 or ABE35989.1 or ABE33697.1 or ABE31094.1 or ABE36427.1 or ABE37126.1 or ABE31119.1

4. retinal:NAD+ oxidoreductase, EC 1.2.1.36
   H2O + NAD + Retinal <=> NADH + 2 H+ + Tretin M  (cytosol_0)
   Genes: ABE35827.1

5. Palmitoyl-CoA:retinol O-acyltransferase, EC 2.3.1.76
   Palmitoyl-CoA + 11-cis-Retinol <=> CoA + 11-cis-Retinyl palmitate  (cytosol_0)
   Genes: ABE35263.1 or ABE35979.1 or ABE35589.1

6. retinal:NAD+ oxidoreductase, EC 1.2.1.36
   H2O + NAD + 9-cis-Retinal <=> NADH + 2 H+ + 9-cis-Retinoic acid  (cytosol_0)
   Genes: ABE35827.1

Genes: ABE35979.1, ABE35589.1, ABE35263.1, ABE37206.1, ABE31637.1, ABE31820.1, ABE31226.1, ABE34212.1, ABE34889.1, ABE34533.1, ABE36853.1, ABE35989.1, ABE33697.1, ABE31094.1, ABE36427.1, ABE37126.1, ABE31119.1, ABE35827.1

Subsystem: Retinol metabolism